Glycerophospholipid metabolism in an organism or community that the file does not name
Subsystem of B_eggerthii (behzadk/ParaGEM), a genome-scale metabolic model of an organism or community that the file does not name. It holds 92 reactions and 9 genes.
The model file names no subsystems; reactions are grouped by the subsystem or pathway that their identifiers have in BiGG, VMH, KEGG or MetaCyc, so a group may be only a fragment of its pathway.

1. 2-acyl-glycerophospho-ethanolamine acyltransferase (n-C18:0) (2AGPEAT180), EC 2.3.1.40
   2-Acyl-sn-glycero-3-phosphoethanolamine (n-C18:0) + ATP + Octadecanoate (n-C18:0) -> AMP + Phosphatidylethanolamine (dioctadecanoyl, n-C18:0) + Diphosphate  (cytosol)
   Genes: EEC52932_1

2. 2-acyl-glycerophospho-glycerol acyltransferase (n-C16:1) (2AGPGAT161)
   2-Acyl-sn-glycero-3-phosphoglycerol (n-C16:1) + ATP + Hexadecenoate (n-C16:1) -> AMP + Phosphatidylglycerol (dihexadec-9-enoyl, n-C16:1) + Diphosphate  (cytosol)
   Genes: EEC52932_1

3. Diacylglycerol kinase (n-C14:0) (DAGK140)
   1,2-Diacyl-sn-glycerol (ditetradecanoyl, n-C14:0) + ATP -> ADP + H+ + 1,2-ditetradecanoyl-sn-glycerol 3-phosphate  (cytosol)

4. CDP-diacylglycerol synthetase (n-C14:0) (DASYN140), EC 2.7.7.41
   CTP + H+ + 1,2-ditetradecanoyl-sn-glycerol 3-phosphate -> CDP-1,2-ditetradecanoylglycerol + Diphosphate  (cytosol)
   Genes: EEC55605_1

5. Phosphatidylglycerol synthase (n-C14:0) (PGSA140)
   CDP-1,2-ditetradecanoylglycerol + Glycerol 3-phosphate -> CMP + H+ + Phosphatidylglycerophosphate (ditetradecanoyl, n-C14:0)  (cytosol)

6. Phosphatidylglycerol phosphate phosphatase (n-C14:0) (PGPP140)
   H2O + Phosphatidylglycerophosphate (ditetradecanoyl, n-C14:0) -> Phosphatidylglycerol (ditetradecanoyl, n-C14:0) + Phosphate  (cytosol)
   Genes: EEC53667_1

7. Diacylglycerol kinase (n-C16:1) (DAGK161)
   1,2-Diacyl-sn-glycerol (dihexadec-9-enoyl, n-C16:1) + ATP -> ADP + H+ + 1,2-dihexadec-9-enoyl-sn-glycerol 3-phosphate  (cytosol)

8. CDP-diacylglycerol synthetase (n-C16:1) (DASYN161), EC 2.7.7.41
   CTP + H+ + 1,2-dihexadec-9-enoyl-sn-glycerol 3-phosphate -> CDP-1,2-dihexadec-9-enoylglycerol + Diphosphate  (cytosol)
   Genes: EEC55605_1

9. Phosphatidylglycerol synthase (n-C16:1) (PGSA161), EC 2.7.8.5
   CDP-1,2-dihexadec-9-enoylglycerol + Glycerol 3-phosphate -> CMP + H+ + Phosphatidylglycerophosphate (dihexadec-9-enoyl, n-C16:1)  (cytosol)

10. Phosphatidylglycerol phosphate phosphatase (n-C16:1) (PGPP161), EC 3.1.3.27
   H2O + Phosphatidylglycerophosphate (dihexadec-9-enoyl, n-C16:1) -> Phosphatidylglycerol (dihexadec-9-enoyl, n-C16:1) + Phosphate  (cytosol)
   Genes: EEC53667_1

11. Phosphatidylserine syntase (n-C16:1) (PSSA161), EC 2.7.8.8
   CDP-1,2-dihexadec-9-enoylglycerol + L-Serine -> CMP + H+ + Phosphatidylserine (dihexadec-9-enoyl, n-C16:1)  (cytosol)

12. Phosphatidylserine decarboxylase (n-C16:1) (PSD161), EC 4.1.1.65
   H+ + Phosphatidylserine (dihexadec-9-enoyl, n-C16:1) -> CO2 + Phosphatidylethanolamine (dihexadec-9enoyl, n-C16:1)  (cytosol)
   Genes: EEC54889_1

13. Diacylglycerol kinase (n-C18:0) (DAGK180)
   1,2-Diacyl-sn-glycerol (dioctadecanoyl, n-C18:0) + ATP -> ADP + H+ + 1,2-dioctadecanoyl-sn-glycerol 3-phosphate  (cytosol)

14. CDP-diacylglycerol synthetase (n-C18:0) (DASYN180), EC 2.7.7.41
   CTP + H+ + 1,2-dioctadecanoyl-sn-glycerol 3-phosphate -> CDP-1,2-dioctadecanoylglycerol + Diphosphate  (cytosol)
   Genes: EEC55605_1

15. Phosphatidylglycerol synthase (n-C18:0) (PGSA180), EC 2.7.8.5
   CDP-1,2-dioctadecanoylglycerol + Glycerol 3-phosphate -> CMP + H+ + Phosphatidylglycerophosphate (dioctadecanoyl, n-C18:0)  (cytosol)

16. Phosphatidylglycerol phosphate phosphatase (n-C18:0) (PGPP180), EC 3.1.3.27
   H2O + Phosphatidylglycerophosphate (dioctadecanoyl, n-C18:0) -> Phosphatidylglycerol (dioctadecanoyl, n-C18:0) + Phosphate  (cytosol)
   Genes: EEC53667_1

17. Lysophospholipase L2 (2-acylglycerophosphoethanolamine, n-C16:0) (LPLIPAL2E160), EC 3.1.1.5
   2-Acyl-sn-glycero-3-phosphoethanolamine (n-C16:0) + H2O -> Sn-Glycero-3-phosphoethanolamine + H+ + Hexadecanoate (n-C16:0)  (cytosol)

18. Glycerophosphodiester phosphodiesterase (Glycerophosphoethanolamine) (GPDDA2), EC 3.1.4.46
   Sn-Glycero-3-phosphoethanolamine + H2O -> Ethanolamine + Glycerol 3-phosphate + H+  (cytosol)
   Genes: EEC52891_1 or EEC53653_1 or EEC53990_1

19. Glycerol-3-phosphate acyltransferase (C12:0) (G3PAT120), EC 2.3.1.15
   Dodecanoyl-ACP (n-C12:0ACP) + Glycerol 3-phosphate -> 1-dodecanoyl-sn-glycerol 3-phosphate + Acyl carrier protein  (cytosol)

20. 1-tetradecanoyl-sn-glycerol 3-phosphate O-acyltransferase (n-C12:0) (AGPAT120), EC 2.3.1.51
   1-dodecanoyl-sn-glycerol 3-phosphate + Dodecanoyl-ACP (n-C12:0ACP) -> Acyl carrier protein + 1,2-didodecanoyl-sn-glycerol 3-phosphate  (cytosol)
   Genes: EEC53694_1

21. CDP-diacylglycerol synthetase (n-C12:0) (DASYN120), EC 2.7.7.41
   CTP + H+ + 1,2-didodecanoyl-sn-glycerol 3-phosphate -> CDP-1,2-didodecanoylglycerol + Diphosphate  (cytosol)
   Genes: EEC55605_1

22. Phosphatidylglycerol synthase (n-C12:0) (PGSA120), EC 2.7.8.5
   CDP-1,2-didodecanoylglycerol + Glycerol 3-phosphate -> CMP + H+ + Phosphatidylglycerophosphate (didodecanoyl, n-C12:0)  (cytosol)

23. Phosphatidylglycerol phosphate phosphatase (n-C14:0) (PGPP120), EC 3.1.3.27
   H2O + Phosphatidylglycerophosphate (didodecanoyl, n-C12:0) -> Phosphatidylglycerol (didodecanoyl, n-C12:0) + Phosphate  (cytosol)
   Genes: EEC53667_1

24. Glycerol-3-phosphate acyltransferase (C14:0) (G3PAT140), EC 2.3.1.15
   Glycerol 3-phosphate + Myristoyl-ACP (n-C14:0ACP) -> 1-tetradecanoyl-sn-glycerol 3-phosphate + Acyl carrier protein  (cytosol)

25. 1-tetradecanoyl-sn-glycerol 3-phosphate O-acyltransferase (n-C14:0) (AGPAT140), EC 2.3.1.51
   1-tetradecanoyl-sn-glycerol 3-phosphate + Myristoyl-ACP (n-C14:0ACP) -> Acyl carrier protein + 1,2-ditetradecanoyl-sn-glycerol 3-phosphate  (cytosol)
   Genes: EEC53694_1

26. Glycerol-3-phosphate acyltransferase (C14:1) (G3PAT141), EC 2.3.1.15
   Glycerol 3-phosphate + Cis-tetradec-7-enoyl-[acyl-carrier protein] (n-C14:1) -> 1-tetradec-7-enoyl-sn-glycerol 3-phosphate + Acyl carrier protein  (cytosol)

27. 1-tetradec-7-enoyl-sn-glycerol 3-phosphate O-acyltransferase (n-C14:1) (AGPAT141), EC 2.3.1.51
   1-tetradec-7-enoyl-sn-glycerol 3-phosphate + Cis-tetradec-7-enoyl-[acyl-carrier protein] (n-C14:1) -> Acyl carrier protein + 1,2-ditetradec-7-enoyl-sn-glycerol 3-phosphate  (cytosol)
   Genes: EEC53694_1

28. CDP-diacylglycerol synthetase (n-C14:1) (DASYN141), EC 2.7.7.41
   CTP + H+ + 1,2-ditetradec-7-enoyl-sn-glycerol 3-phosphate -> CDP-1,2-ditetradec-7-enoylglycerol + Diphosphate  (cytosol)

29. Phosphatidylglycerol synthase (n-C14:1) (PGSA141)
   CDP-1,2-ditetradec-7-enoylglycerol + Glycerol 3-phosphate -> CMP + H+ + Phosphatidylglycerophosphate (ditetradec-7-enoyl, n-C14:1)  (cytosol)

30. Phosphatidylglycerol phosphate phosphatase (n-C14:1) (PGPP141)
   H2O + Phosphatidylglycerophosphate (ditetradec-7-enoyl, n-C14:1) -> Phosphatidylglycerol (ditetradec-7-enoyl, n-C14:1) + Phosphate  (cytosol)
   Genes: EEC53667_1

31. Glycerol-3-phosphate acyltransferase (C16:0) (G3PAT160), EC 2.3.1.15
   Glycerol 3-phosphate + Palmitoyl-ACP (n-C16:0ACP) -> 1-hexadecanoyl-sn-glycerol 3-phosphate + Acyl carrier protein  (cytosol)

32. 1-hexadecanoyl-sn-glycerol 3-phosphate O-acyltransferase (n-C16:0) (AGPAT160), EC 2.3.1.51
   1-hexadecanoyl-sn-glycerol 3-phosphate + Palmitoyl-ACP (n-C16:0ACP) -> Acyl carrier protein + 1,2-dihexadecanoyl-sn-glycerol 3-phosphate  (cytosol)
   Genes: EEC53694_1

33. CDP-diacylglycerol synthetase (n-C16:0) (DASYN160), EC 2.7.7.41
   CTP + H+ + 1,2-dihexadecanoyl-sn-glycerol 3-phosphate -> CDP-1,2-dihexadecanoylglycerol + Diphosphate  (cytosol)
   Genes: EEC55605_1

34. Phosphatidylglycerol synthase (n-C16:0) (PGSA160), EC 2.7.8.5
   CDP-1,2-dihexadecanoylglycerol + Glycerol 3-phosphate -> CMP + H+ + Phosphatidylglycerophosphate (dihexadecanoyl, n-C16:0)  (cytosol)

35. Phosphatidylglycerol phosphate phosphatase (n-C16:0) (PGPP160), EC 3.1.3.27
   H2O + Phosphatidylglycerophosphate (dihexadecanoyl, n-C16:0) -> Phosphatidylglycerol (dihexadecanoyl, n-C16:0) + Phosphate  (cytosol)
   Genes: EEC53667_1

36. Phosphatidylserine syntase (n-C16:0) (PSSA160), EC 2.7.8.8
   CDP-1,2-dihexadecanoylglycerol + L-Serine -> CMP + H+ + Phosphatidylserine (dihexadecanoyl, n-C16:0)  (cytosol)

37. Phosphatidylserine decarboxylase (n-C16:0) (PSD160), EC 4.1.1.65
   H+ + Phosphatidylserine (dihexadecanoyl, n-C16:0) -> CO2 + Phosphatidylethanolamine (dihexadecanoyl, n-C16:0)  (cytosol)
   Genes: EEC54889_1

38. Glycerol-3-phosphate acyltransferase (C16:1) (G3PAT161), EC 2.3.1.15
   Glycerol 3-phosphate + Cis-hexadec-9-enoyl-[acyl-carrier protein] (n-C16:1) -> 1-hexadec-9-enoyl-sn-glycerol 3-phosphate + Acyl carrier protein  (cytosol)

39. 1-hexadec-7-enoyl-sn-glycerol 3-phosphate O-acyltransferase (n-C16:1) (AGPAT161), EC 2.3.1.51
   1-hexadec-9-enoyl-sn-glycerol 3-phosphate + Cis-hexadec-9-enoyl-[acyl-carrier protein] (n-C16:1) -> Acyl carrier protein + 1,2-dihexadec-9-enoyl-sn-glycerol 3-phosphate  (cytosol)
   Genes: EEC53694_1

40. Glycerol-3-phosphate acyltransferase (C18:0) (G3PAT180), EC 2.3.1.15
   Glycerol 3-phosphate + Octadecanoyl-ACP (n-C18:0ACP) -> 1-octadecanoyl-sn-glycerol 3-phosphate + Acyl carrier protein  (cytosol)

41. 1-octadecanoyl-sn-glycerol 3-phosphate O-acyltransferase (n-C18:0) (AGPAT180), EC 2.3.1.51
   1-octadecanoyl-sn-glycerol 3-phosphate + Octadecanoyl-ACP (n-C18:0ACP) -> Acyl carrier protein + 1,2-dioctadecanoyl-sn-glycerol 3-phosphate  (cytosol)
   Genes: EEC53694_1

42. Glycerol-3-phosphate acyltransferase (C18:1) (G3PAT181), EC 2.3.1.15
   Glycerol 3-phosphate + Cis-octadec-11-enoyl-[acyl-carrier protein] (n-C18:1) -> 1-octadec-11-enoyl-sn-glycerol 3-phosphate + Acyl carrier protein  (cytosol)

43. 1-octadec-7-enoyl-sn-glycerol 3-phosphate O-acyltransferase (n-C18:1) (AGPAT181), EC 2.3.1.51
   1-octadec-11-enoyl-sn-glycerol 3-phosphate + Cis-octadec-11-enoyl-[acyl-carrier protein] (n-C18:1) -> Acyl carrier protein + 1,2-dioctadec-11-enoyl-sn-glycerol 3-phosphate  (cytosol)
   Genes: EEC53694_1

44. CDP-diacylglycerol synthetase (n-C18:1) (DASYN181), EC 2.7.7.41
   CTP + H+ + 1,2-dioctadec-11-enoyl-sn-glycerol 3-phosphate -> CDP-1,2-dioctadec-11-enoylglycerol + Diphosphate  (cytosol)
   Genes: EEC55605_1

45. Phosphatidylglycerol synthase (n-C18:1) (PGSA181), EC 2.7.8.5
   CDP-1,2-dioctadec-11-enoylglycerol + Glycerol 3-phosphate -> CMP + H+ + Phosphatidylglycerophosphate (dioctadec-11-enoyl, n-C18:1)  (cytosol)

46. Phosphatidylglycerol phosphate phosphatase (n-C18:1) (PGPP181), EC 3.1.3.27
   H2O + Phosphatidylglycerophosphate (dioctadec-11-enoyl, n-C18:1) -> Phosphatidylglycerol (dioctadec-11-enoyl, n-C18:1) + Phosphate  (cytosol)
   Genes: EEC53667_1

47. Glycerol-3-phosphate dehydrogenase (NAD) (G3PD1), EC 1.1.1.94
   Glycerol 3-phosphate + NAD+ <-> Dihydroxyacetone phosphate + H+ + NADH  (cytosol)
   Genes: EEC55425_1

48. 2-acyl-glycerophospho-ethanolamine acyltransferase (n-C16:0) (2AGPEAT160), EC 2.3.1.40
   2-Acyl-sn-glycero-3-phosphoethanolamine (n-C16:0) + ATP + Hexadecanoate (n-C16:0) -> AMP + Phosphatidylethanolamine (dihexadecanoyl, n-C16:0) + Diphosphate  (cytosol)
   Genes: EEC52932_1

49. 2-acyl-glycerophospho-glycerol acyltransferase (n-C16:0) (2AGPGAT160)
   2-Acyl-sn-glycero-3-phosphoglycerol (n-C16:0) + ATP + Hexadecanoate (n-C16:0) -> AMP + Phosphatidylglycerol (dihexadecanoyl, n-C16:0) + Diphosphate  (cytosol)
   Genes: EEC52932_1

50. Lysophospholipase L2 (2-acylglycerophosphoglycerol, n-C12:0) (LPLIPAL2G120)
   2-Acyl-sn-glycero-3-phosphoglycerol (n-C12:0) + H2O -> Dodecanoate (n-C12:0) + Glycerophosphoglycerol + H+  (cytosol)

51. 2-acyl-glycerophospho-ethanolamine acyltransferase (n-C12:0) (2AGPEAT120)
   2-Acyl-sn-glycero-3-phosphoethanolamine (n-C12:0) + ATP + Dodecanoate (n-C12:0) -> AMP + Phosphatidylethanolamine (didodecanoyl, n-C12:0) + Diphosphate  (cytosol)
   Genes: EEC52932_1

52. 2-acyl-glycerophospho-glycerol acyltransferase (n-C12:0) (2AGPGAT120)
   2-Acyl-sn-glycero-3-phosphoglycerol (n-C12:0) + ATP + Dodecanoate (n-C12:0) -> AMP + Phosphatidylglycerol (didodecanoyl, n-C12:0) + Diphosphate  (cytosol)
   Genes: EEC52932_1

53. Glycerophosphodiester phosphodiesterase (Glycerophosphoglycerol) (GPDDA4), EC 3.1.4.46
   Glycerophosphoglycerol + H2O -> Glycerol + Glycerol 3-phosphate + H+  (cytosol)
   Genes: EEC52891_1 or EEC53653_1 or EEC53990_1

54. Lysophospholipase L2 (2-acylglycerophosphoglycerol, n-C14:0) (LPLIPAL2G140)
   2-Acyl-sn-glycero-3-phosphoglycerol (n-C14:0) + H2O -> Glycerophosphoglycerol + H+ + Tetradecanoate (n-C14:0)  (cytosol)

55. 2-acyl-glycerophospho-ethanolamine acyltransferase (n-C14:0) (2AGPEAT140)
   2-Acyl-sn-glycero-3-phosphoethanolamine (n-C14:0) + ATP + Tetradecanoate (n-C14:0) -> AMP + Phosphatidylethanolamine (ditetradecanoyl, n-C14:0) + Diphosphate  (cytosol)
   Genes: EEC52932_1

56. 2-acyl-glycerophospho-glycerol acyltransferase (n-C14:0) (2AGPGAT140)
   2-Acyl-sn-glycero-3-phosphoglycerol (n-C14:0) + ATP + Tetradecanoate (n-C14:0) -> AMP + Phosphatidylglycerol (ditetradecanoyl, n-C14:0) + Diphosphate  (cytosol)
   Genes: EEC52932_1

57. Lysophospholipase L2 (2-acylglycerophosphoglycerol, n-C14:1) (LPLIPAL2G141)
   2-Acyl-sn-glycero-3-phosphoglycerol (n-C14:1) + H2O -> Glycerophosphoglycerol + H+ + Tetradecenoate (n-C14:1)  (cytosol)

58. 2-acyl-glycerophospho-ethanolamine acyltransferase (n-C14:1) (2AGPEAT141)
   2-Acyl-sn-glycero-3-phosphoethanolamine (n-C14:1) + ATP + Tetradecenoate (n-C14:1) -> AMP + Phosphatidylethanolamine (ditetradec-7-enoyl, n-C14:1) + Diphosphate  (cytosol)
   Genes: EEC52932_1

59. 2-acyl-glycerophospho-glycerol acyltransferase (n-C14:1) (2AGPGAT141)
   2-Acyl-sn-glycero-3-phosphoglycerol (n-C14:1) + ATP + Tetradecenoate (n-C14:1) -> AMP + Phosphatidylglycerol (ditetradec-7-enoyl, n-C14:1) + Diphosphate  (cytosol)
   Genes: EEC52932_1

60. Lysophospholipase L2 (2-acylglycerophosphoglycerol, n-C16:0) (LPLIPAL2G160)
   2-Acyl-sn-glycero-3-phosphoglycerol (n-C16:0) + H2O -> Glycerophosphoglycerol + H+ + Hexadecanoate (n-C16:0)  (cytosol)

61. Lysophospholipase L2 (2-acylglycerophosphoglycerol, n-C18:1) (LPLIPAL2G181)
   2-Acyl-sn-glycero-3-phosphoglycerol (n-C18:1) + H2O -> Glycerophosphoglycerol + H+ + Octadecenoate (n-C18:1)  (cytosol)

62. 2-acyl-glycerophospho-ethanolamine acyltransferase (n-C18:1) (2AGPEAT181)
   2-Acyl-sn-glycero-3-phosphoethanolamine (n-C18:1) + ATP + Octadecenoate (n-C18:1) -> AMP + Phosphatidylethanolamine (dioctadec-11-enoyl, n-C18:1) + Diphosphate  (cytosol)
   Genes: EEC52932_1

63. 2-acyl-glycerophospho-glycerol acyltransferase (n-C18:1) (2AGPGAT181)
   2-Acyl-sn-glycero-3-phosphoglycerol (n-C18:1) + ATP + Octadecenoate (n-C18:1) -> AMP + Phosphatidylglycerol (dioctadec-11-enoyl, n-C18:1) + Diphosphate  (cytosol)
   Genes: EEC52932_1

64. Phosphatidylglycerol phosphate phosphatase (periplasm, n-C14:0) (PGPP120pp), EC 3.1.3.27
   H2O + Phosphatidylglycerophosphate (didodecanoyl, n-C12:0) -> Phosphatidylglycerol (didodecanoyl, n-C12:0) + Phosphate  (periplasm)
   Genes: EEC53667_1

65. Phospholipase A1 (phosphatidylglycerol, n-C12:0) (periplasm) (PLIPA1G120pp)
   H2O + Phosphatidylglycerol (didodecanoyl, n-C12:0) -> 2-Acyl-sn-glycero-3-phosphoglycerol (n-C12:0) + Dodecanoate (n-C12:0) + H+  (periplasm)

66. Phosphatidylglycerol phosphate phosphatase (periplasm, n-C14:0) (PGPP140pp)
   H2O + Phosphatidylglycerophosphate (ditetradecanoyl, n-C14:0) -> Phosphatidylglycerol (ditetradecanoyl, n-C14:0) + Phosphate  (periplasm)
   Genes: EEC53667_1

67. Cardiolipin synthase (periplasmic, n-C14:0) (CLPNS140pp)
   2 Phosphatidylglycerol (ditetradecanoyl, n-C14:0) <-> Cardiolipin (tetratetradecanoyl, n-C14:0) + Glycerol  (periplasm)

68. Cardiolipin hydrolase (periplasm, n-C14:0) (CLPNH140pp)
   Cardiolipin (tetratetradecanoyl, n-C14:0) + H2O -> H+ + 1,2-ditetradecanoyl-sn-glycerol 3-phosphate + Phosphatidylglycerol (ditetradecanoyl, n-C14:0)  (periplasm)

69. Phosphatidate phosphatase (periplasmic, n-C14:0) (PAPA140pp)
   H2O + 1,2-ditetradecanoyl-sn-glycerol 3-phosphate -> 1,2-Diacyl-sn-glycerol (ditetradecanoyl, n-C14:0) + Phosphate  (periplasm)

70. Phospholipase A1 (phosphatidylglycerol, n-C14:0) (periplasm) (PLIPA1G140pp)
   H2O + Phosphatidylglycerol (ditetradecanoyl, n-C14:0) -> 2-Acyl-sn-glycero-3-phosphoglycerol (n-C14:0) + H+ + Tetradecanoate (n-C14:0)  (periplasm)

71. Cardiolipin synthase (periplasmic, n-C16:1) (CLPNS161pp)
   2 Phosphatidylglycerol (dihexadec-9-enoyl, n-C16:1) <-> Cardiolipin (tetrahexadec-9-enoyl, n-C16:1) + Glycerol  (periplasm)

72. Cardiolipin hydrolase (periplasm, n-C16:1) (CLPNH161pp)
   Cardiolipin (tetrahexadec-9-enoyl, n-C16:1) + H2O -> H+ + 1,2-dihexadec-9-enoyl-sn-glycerol 3-phosphate + Phosphatidylglycerol (dihexadec-9-enoyl, n-C16:1)  (periplasm)

73. Phosphatidate phosphatase (periplasmic, n-C16:1) (PAPA161pp)
   H2O + 1,2-dihexadec-9-enoyl-sn-glycerol 3-phosphate -> 1,2-Diacyl-sn-glycerol (dihexadec-9-enoyl, n-C16:1) + Phosphate  (periplasm)

74. Phospholipase A1 (phosphatidylglycerol, n-C16:1) (periplasm) (PLIPA1G161pp)
   H2O + Phosphatidylglycerol (dihexadec-9-enoyl, n-C16:1) -> 2-Acyl-sn-glycero-3-phosphoglycerol (n-C16:1) + H+ + Hexadecenoate (n-C16:1)  (periplasm)

75. Cardiolipin synthase (periplasmic, n-C18:0) (CLPNS180pp)
   2 Phosphatidylglycerol (dioctadecanoyl, n-C18:0) <-> Cardiolipin (tetraoctadecanoyl, n-C18:0) + Glycerol  (periplasm)

76. Cardiolipin hydrolase (periplasm, n-C18:0) (CLPNH180pp)
   Cardiolipin (tetraoctadecanoyl, n-C18:0) + H2O -> H+ + 1,2-dioctadecanoyl-sn-glycerol 3-phosphate + Phosphatidylglycerol (dioctadecanoyl, n-C18:0)  (periplasm)

77. Phosphatidate phosphatase (periplasmic, n-C18:0) (PAPA180pp)
   H2O + 1,2-dioctadecanoyl-sn-glycerol 3-phosphate -> 1,2-Diacyl-sn-glycerol (dioctadecanoyl, n-C18:0) + Phosphate  (periplasm)

78. Phospholipase A2 (phosphatidate, n-C18:0) (periplasm) (PLIPA2A180pp), EC 3.1.1.4
   H2O + 1,2-dioctadecanoyl-sn-glycerol 3-phosphate -> 1-octadecanoyl-sn-glycerol 3-phosphate + H+ + Octadecanoate (n-C18:0)  (periplasm)

79. Lysophospholipase L1 (2-acylglycerophosphotidate, n-C18:0) (periplasm) (LPLIPAL1A180pp), EC 3.1.1.5
   1-octadecanoyl-sn-glycerol 3-phosphate + H2O -> Glycerol 3-phosphate + H+ + Octadecanoate (n-C18:0)  (periplasm)

80. Phosphatidylglycerol phosphate phosphatase (periplasm, n-C14:1) (PGPP141pp)
   H2O + Phosphatidylglycerophosphate (ditetradec-7-enoyl, n-C14:1) -> Phosphatidylglycerol (ditetradec-7-enoyl, n-C14:1) + Phosphate  (periplasm)
   Genes: EEC53667_1

81. Phospholipase A1 (phosphatidylglycerol, n-C14:1) (periplasm) (PLIPA1G141pp)
   H2O + Phosphatidylglycerol (ditetradec-7-enoyl, n-C14:1) -> 2-Acyl-sn-glycero-3-phosphoglycerol (n-C14:1) + H+ + Tetradecenoate (n-C14:1)  (periplasm)

82. Phosphatidylglycerol phosphate phosphatase (periplasm, n-C16:0) (PGPP160pp), EC 3.1.3.27
   H2O + Phosphatidylglycerophosphate (dihexadecanoyl, n-C16:0) -> Phosphatidylglycerol (dihexadecanoyl, n-C16:0) + Phosphate  (periplasm)
   Genes: EEC53667_1

83. Phospholipase A1 (phosphatidylglycerol, n-C16:0) (periplasm) (PLIPA1G160pp)
   H2O + Phosphatidylglycerol (dihexadecanoyl, n-C16:0) -> 2-Acyl-sn-glycero-3-phosphoglycerol (n-C16:0) + H+ + Hexadecanoate (n-C16:0)  (periplasm)

84. Phosphatidylglycerol phosphate phosphatase (periplasm, n-C16:1) (PGPP161pp), EC 3.1.3.27
   H2O + Phosphatidylglycerophosphate (dihexadec-9-enoyl, n-C16:1) -> Phosphatidylglycerol (dihexadec-9-enoyl, n-C16:1) + Phosphate  (periplasm)
   Genes: EEC53667_1

85. Phosphatidylglycerol phosphate phosphatase (periplasm, n-C18:0) (PGPP180pp), EC 3.1.3.27
   H2O + Phosphatidylglycerophosphate (dioctadecanoyl, n-C18:0) -> Phosphatidylglycerol (dioctadecanoyl, n-C18:0) + Phosphate  (periplasm)
   Genes: EEC53667_1

86. Phosphatidylglycerol phosphate phosphatase (periplasm, n-C18:1) (PGPP181pp), EC 3.1.3.27
   H2O + Phosphatidylglycerophosphate (dioctadec-11-enoyl, n-C18:1) -> Phosphatidylglycerol (dioctadec-11-enoyl, n-C18:1) + Phosphate  (periplasm)
   Genes: EEC53667_1

87. Phospholipase A1 (phosphatidylglycerol, n-C18:1) (periplasm) (PLIPA1G181pp)
   H2O + Phosphatidylglycerol (dioctadec-11-enoyl, n-C18:1) -> 2-Acyl-sn-glycero-3-phosphoglycerol (n-C18:1) + H+ + Octadecenoate (n-C18:1)  (periplasm)

88. Phospholipase A1 (phosphatidylethanolamine, n-C12:0) (periplasm) (PLIPA1E120pp)
   H2O + Phosphatidylethanolamine (didodecanoyl, n-C12:0) -> 2-Acyl-sn-glycero-3-phosphoethanolamine (n-C12:0) + Dodecanoate (n-C12:0) + H+  (periplasm)

89. Phospholipase A1 (phosphatidylethanolamine, n-C14:0) (periplasm) (PLIPA1E140pp)
   H2O + Phosphatidylethanolamine (ditetradecanoyl, n-C14:0) -> 2-Acyl-sn-glycero-3-phosphoethanolamine (n-C14:0) + H+ + Tetradecanoate (n-C14:0)  (periplasm)

90. Phospholipase A1 (phosphatidylethanolamine, n-C14:1) (periplasm) (PLIPA1E141pp)
   H2O + Phosphatidylethanolamine (ditetradec-7-enoyl, n-C14:1) -> 2-Acyl-sn-glycero-3-phosphoethanolamine (n-C14:1) + H+ + Tetradecenoate (n-C14:1)  (periplasm)

91. Phospholipase A1 (phosphatidylethanolamine, n-C18:0) (periplasm) (PLIPA1E180pp), EC 3.1.1.32
   H2O + Phosphatidylethanolamine (dioctadecanoyl, n-C18:0) -> 2-Acyl-sn-glycero-3-phosphoethanolamine (n-C18:0) + H+ + Octadecanoate (n-C18:0)  (periplasm)

92. Phospholipase A1 (phosphatidylethanolamine, n-C18:1) (periplasm) (PLIPA1E181pp)
   H2O + Phosphatidylethanolamine (dioctadec-11-enoyl, n-C18:1) -> 2-Acyl-sn-glycero-3-phosphoethanolamine (n-C18:1) + H+ + Octadecenoate (n-C18:1)  (periplasm)